even iso-branched-chain fatty acid biosynthesis in an organism or community that the file does not name
Subsystem of SRR22360838_bin.1 (ParkinsonLab/Chicken_microbiome), a genome-scale metabolic model of an organism or community that the file does not name. It holds 54 reactions and 3 genes.

1. Dodecanoyl-[acyl-carrier protein]:malonyl-CoA C-acyltransferase(decarboxylating, oxoacyl- and enoyl-reducing), EC 1.3.1.9
   H+ + NADH + (2E)-Dodecenoyl-[acp] → NAD + Dodecanoyl-ACP  (cytosol)
   Genes: k141_10443_208_966

2. dodecanoyl-[acyl-carrier-protein]:malonyl-[acyl-carrier-protein] C-acyltransferase (decarboxylating), EC 2.3.1.179, 2.3.1.41
   H+ + Dodecanoyl-ACP + Malonyl-acyl-carrierprotein- → CO2 + ACP + 3-oxotetradecanoyl-acp  (cytosol)
   Genes: k141_5185_2465_3655

3. 3-oxoacyl-[acyl-carrier-protein] synthase III, beta-ketoacyl-ACP synthase III / 3-ketoacyl-acyl carrier protein synthase III (KAS III), EC 2.3.1.41, 2.3.1.179
   Acetyl-CoA + ACP ⇌ CoA + Acetyl-ACP  (cytosol)
   Genes: k141_5185_2465_3655

4. Acyl-[acyl-carrier-protein]:malonyl-[acyl-carrier-protein] C-acyltransferase (decarboxylating), EC 2.3.1.179, 2.3.1.41
   H+ + Malonyl-acyl-carrierprotein- + Acetyl-ACP → CO2 + ACP + Acetoacetyl-ACP  (cytosol)
   Genes: k141_5185_2465_3655

5. Dodecanoyl-[acyl-carrier-protein] hydrolase, EC 3.1.2.21
   H2O + Dodecanoyl-ACP → H+ + ACP + ddca  (cytosol)
   Genes: k141_14211_6717_4483

6. (3R)-3-Hydroxybutanoyl-[acyl-carrier-protein] hydro-lyase, EC 4.2.1.59, 4.2.1.58, 4.2.1.60, 4.2.1.61
   (R)-3-Hydroxybutanoyl-[acyl-carrier protein] → H2O + But-2-enoyl-[acyl-carrier protein]  (cytosol)

7. Butyryl-[acyl-carrier protein]:malonyl-CoA C-acyltransferase(decarboxylating, oxoacyl- and enoyl-reducing), EC 1.3.1.9
   H+ + NADH + But-2-enoyl-[acyl-carrier protein] → NAD + Butyryl-ACP  (cytosol)
   Genes: k141_10443_208_966

8. butyryl-[acyl-carrier protein]:malonyl-[acyl-carrier-protein] C-acyltransferase (decarboxylating), EC 2.3.1.179, 2.3.1.41
   H+ + Butyryl-ACP + Malonyl-acyl-carrierprotein- → CO2 + ACP + 3-Oxohexanoyl-[acp]  (cytosol)
   Genes: k141_5185_2465_3655

9. Butyryl-[acyl-carrier protein]:malonyl-CoA C-acyltransferase(decarboxylating, oxoacyl- and enoyl-reducing and thioester-hydrolysing), EC 1.3.1.39, 1.3.1.10
   H+ + NADPH + But-2-enoyl-[acyl-carrier protein] → NADP + Butyryl-ACP  (cytosol)
   Genes: k141_10443_208_966

10. 3-hydroxyacyl-[acyl-carrier-protein] dehydratase (n-C4:0), EC 4.2.1.59, 4.2.1.58, 4.2.1.60, 4.2.1.61
   (R)-3-Hydroxyacyl-[acyl-carrier protein] ⇌ H2O + But-2-enoyl-[acyl-carrier protein]  (cytosol)

11. (3R)-3-Hydroxybutanoyl-[acyl-carrier-protein] hydro-lyase, EC 4.2.1.59, 4.2.1.58, 4.2.1.60, 4.2.1.61
   D-3-Hydroxyhexanoyl-[acp] ⇌ H2O + (2E)-Hexenoyl-[acp]  (cytosol)

12. Hexanoyl-[acyl-carrier protein]:malonyl-CoA C-acyltransferase(decarboxylating, oxoacyl- and enoyl-reducing), EC 1.3.1.9
   H+ + NADH + (2E)-Hexenoyl-[acp] → NAD + Hexanoyl-ACP  (cytosol)
   Genes: k141_10443_208_966

13. hexanoyl-[acyl-carrier protein]:malonyl-[acyl-carrier-protein] C-acyltransferase (decarboxylating), EC 2.3.1.179, 2.3.1.41
   H+ + Hexanoyl-ACP + Malonyl-acyl-carrierprotein- → CO2 + ACP + 3-oxooctanoyl-acp  (cytosol)
   Genes: k141_5185_2465_3655

14. Hexanoyl-[acyl-carrier protein]:oxoacyl- and enoyl-reducing and thioester-hydrolysing), EC 1.3.1.39, 1.3.1.10
   H+ + NADPH + (2E)-Hexenoyl-[acp] → NADP + Hexanoyl-ACP  (cytosol)
   Genes: k141_10443_208_966

15. (3R)-3-Hydroxypalmitoyl-[acyl-carrier-protein] hydro-lyase, EC 4.2.1.59, 4.2.1.58, 4.2.1.60, 4.2.1.61
   R-3-hydroxypalmitoyl-acyl-carrierprotein- ⇌ H2O + (2E)-Hexadecenoyl-[acp]  (cytosol)

16. Hexadecanoyl-[acyl-carrier protein]:malonyl-CoA C-acyltransferase(decarboxylating, oxoacyl- and enoyl-reducing), EC 1.3.1.9
   H+ + NADH + (2E)-Hexadecenoyl-[acp] → NAD + hexadecanoyl-acp  (cytosol)
   Genes: k141_10443_208_966

17. Hexadecanoyl-[acyl-carrier protein:malonyl-CoA C-acyltransferase(decarboxylating, oxoacyl- and enoyl-reducing and thioester-hydrolysing), EC 1.3.1.39, 1.3.1.10
   H+ + NADPH + (2E)-Hexadecenoyl-[acp] → NADP + hexadecanoyl-acp  (cytosol)
   Genes: k141_10443_208_966

18. trans hexadecenoyl-[acp] reductase, EC 1.3.1.9
   H+ + NADH + (2E)-Hexadecenoyl-[acp] → NAD + Palmitoyl-ACP  (cytosol)
   Genes: k141_10443_208_966

19. trans hexadecenoyl-[acp] reductase (NADPH, B-specific), EC 1.3.1.39, 1.3.1.10
   H+ + NADPH + (2E)-Hexadecenoyl-[acp] ⇌ NADP + Palmitoyl-ACP  (cytosol)
   Genes: k141_10443_208_966

20. (3R)-3-Hydroxybutanoyl-[acyl-carrier-protein] hydro-lyase, EC 4.2.1.59, 4.2.1.58, 4.2.1.60, 4.2.1.61
   (R)-3-Hydroxydecanoyl-[acyl-carrier protein] ⇌ H2O + (2E)-Decenoyl-[acp]  (cytosol)

21. Decanoyl-[acyl-carrier protein]:malonyl-CoA C-acyltransferase(decarboxylating, oxoacyl- and enoyl-reducing), EC 1.3.1.9
   H+ + NADH + (2E)-Decenoyl-[acp] → NAD + Decanoyl-ACP  (cytosol)
   Genes: k141_10443_208_966

22. Decanoyl-[acyl-carrier protein]:malonyl-[acyl-carrier-protein] C-acyltransferase (decarboxylating), EC 2.3.1.179, 2.3.1.41
   H+ + Decanoyl-ACP + Malonyl-acyl-carrierprotein- → CO2 + ACP + 3-oxododecanoyl-acp  (cytosol)
   Genes: k141_5185_2465_3655

23. fatty-acyl-ACP hydrolase, EC 3.1.2.14
   H2O + Decanoyl-ACP → H+ + ACP + Decanoate  (cytosol)

24. Decanoyl-[acyl-carrier protein]:malonyl-CoA C-acyltransferase(decarboxylating, oxoacyl- and enoyl-reducing and thioester-hydrolysing), EC 1.3.1.39, 1.3.1.10
   H+ + NADPH + (2E)-Decenoyl-[acp] → NADP + Decanoyl-ACP  (cytosol)
   Genes: k141_10443_208_966

25. (3R)-3-Hydroxybutanoyl-[acyl-carrier-protein] hydro-lyase, EC 4.2.1.59, 4.2.1.58, 4.2.1.60, 4.2.1.61
   (R)-3-Hydroxyoctanoyl-[acyl-carrier protein] → H2O + (2E)-Octenoyl-[acp]  (cytosol)

26. Octanoyl-[acyl-carrier protein]:malonyl-CoA C-acyltransferase(decarboxylating, oxoacyl- and enoyl-reducing), EC 1.3.1.9
   H+ + NADH + (2E)-Octenoyl-[acp] → NAD + Octanoyl-ACP  (cytosol)
   Genes: k141_10443_208_966

27. Octanoyl-[acyl-carrier protein]:malonyl-[acyl-carrier-protein] C-acyltransferase (decarboxylating), EC 2.3.1.179, 2.3.1.41
   H+ + Octanoyl-ACP + Malonyl-acyl-carrierprotein- → CO2 + 3-oxodecanoyl-acp + ACP  (cytosol)
   Genes: k141_5185_2465_3655

28. fatty-acyl-ACP hydrolase, EC 3.1.2.14
   H2O + Octanoyl-ACP → H+ + ACP + octanoate  (cytosol)

29. Octanoyl-[acyl-carrier protein]:malonyl-CoA C-acyltransferase(decarboxylating, oxoacyl- and enoyl-reducing and thioester-hydrolysing), EC 1.3.1.39, 1.3.1.10
   H+ + NADPH + (2E)-Octenoyl-[acp] → NADP + Octanoyl-ACP  (cytosol)
   Genes: k141_10443_208_966

30. (3R)-3-Hydroxypalmitoyl-[acyl-carrier-protein] hydro-lyase, EC 4.2.1.59, 4.2.1.58, 4.2.1.60, 4.2.1.61
   HMA ⇌ H2O + (2E)-Tetradecenoyl-[acp]  (cytosol)

31. Tetradecanoyl-[acyl-carrier protein]:malonyl-CoA C-acyltransferase(decarboxylating, oxoacyl- and enoyl-reducing), EC 1.3.1.9
   H+ + NADH + (2E)-Tetradecenoyl-[acp] → NAD + Myristoyl-ACP  (cytosol)
   Genes: k141_10443_208_966

32. Tetradecanoyl-[acyl-carrier protein]:malonyl-[acyl-carrier-protein] C-acyltransferase (decarboxylating), EC 2.3.1.179, 2.3.1.41
   H+ + Myristoyl-ACP + Malonyl-acyl-carrierprotein- → CO2 + ACP + 3-oxohexadecanoyl-acp  (cytosol)
   Genes: k141_5185_2465_3655

33. fatty-acyl-ACP hydrolase, EC 3.1.2.14
   H2O + Myristoyl-ACP → H+ + ACP + Myristic acid  (cytosol)

34. Tetradecanoyl-[acyl-carrier protein]:malonyl-CoA C-acyltransferase(decarboxylating, oxoacyl- and enoyl-reducing and thioester-hydrolysing), EC 1.3.1.39, 1.3.1.10
   H+ + NADPH + (2E)-Tetradecenoyl-[acp] → NADP + Myristoyl-ACP  (cytosol)
   Genes: k141_10443_208_966

35. Dodecanoyl-[acyl-carrier protein]: malonyl-CoA C-acyltransferase(decarboxylating, oxoacyl- and enoyl-reducing and thioester-hydrolysing), EC 1.3.1.39, 1.3.1.10
   H+ + NADPH + (2E)-Dodecenoyl-[acp] → NADP + Dodecanoyl-ACP  (cytosol)
   Genes: k141_10443_208_966

36. acyl-[acyl-carrier-protein]:NAD+ oxidoreductase, EC 1.3.1.9
   H+ + NADH + trans-2,3-Dehydroacyl-[acyl-carrier protein] → NAD + Acyl-[acyl-carrier protein]  (cytosol)
   Genes: k141_10443_208_966

37. Acyl-[acyl-carrier protein]:NADP+ oxidoreductase (A-specific), EC 1.3.1.39, 1.3.1.10
   H+ + NADPH + trans-2,3-Dehydroacyl-[acyl-carrier protein] → NADP + Acyl-[acyl-carrier protein]  (cytosol)
   Genes: k141_10443_208_966

38. (3R)-3-Hydroxypalmitoyl-[acyl-carrier protein] hydro-lyase, EC 4.2.1.59, 4.2.1.58, 4.2.1.60, 4.2.1.61
   R-3-hydroxypalmitoyl-acyl-carrierprotein- ⇌ H2O + 2-Hexadecenoyl-[acyl-carrier protein]  (cytosol)

39. rxn07579, EC 1.3.1.9
   H+ + NADH + (2E)-Octadecenoyl-[acp] → NAD + Stearoyl-[acyl-carrier protein]  (cytosol)
   Genes: k141_10443_208_966

40. RXN-9548, EC 3.1.2.14
   H2O + Stearoyl-[acyl-carrier protein] → H+ + ACP + ocdca  (cytosol)

41. 3-hydroxyacyl-[acyl-carrier-protein] dehydratase (n-C12:1), EC 4.2.1.59, 4.2.1.58, 4.2.1.60, 4.2.1.61
   (R)-3-hydroxy-cis-dodec-5-enoyl-[acyl-carrier protein] → H2O + trans-3-cis-5-dodecenoyl-[acyl-carrier protein]  (cytosol)

42. enoyl-[acyl-carrier-protein] reductase (NADH) (n-C12:1), EC 1.3.1.9
   H+ + NADH + trans-3-cis-5-dodecenoyl-[acyl-carrier protein] ⇌ NAD + cis-dodec-5-enoyl-[acyl-carrier protein]  (cytosol)
   Genes: k141_10443_208_966

43. enoyl-[acyl-carrier-protein] reductase (NADPH) (n-C12:1), EC 1.3.1.39, 1.3.1.10
   H+ + NADPH + trans-3-cis-5-dodecenoyl-[acyl-carrier protein] ⇌ NADP + cis-dodec-5-enoyl-[acyl-carrier protein]  (cytosol)
   Genes: k141_10443_208_966

44. 3-hydroxyacyl-[acyl-carrier-protein] dehydratase (n-C14:1), EC 4.2.1.59, 4.2.1.58, 4.2.1.60, 4.2.1.61
   (R)-3-hydroxy-cis-myristol-7-eoyl-[acyl-carrier protein] → H2O + trans-3-cis-7-myristoleoyl-[acyl-carrier protein]  (cytosol)

45. enoyl-[acyl-carrier-protein] reductase (NADH) (n-C14:1), EC 1.3.1.9
   H+ + NADH + trans-3-cis-7-myristoleoyl-[acyl-carrier protein] ⇌ NAD + Tetradecenoyl-ACP  (cytosol)
   Genes: k141_10443_208_966

46. enoyl-[acyl-carrier-protein] reductase (NADPH) (n-C14:1), EC 1.3.1.39, 1.3.1.10
   H+ + NADPH + trans-3-cis-7-myristoleoyl-[acyl-carrier protein] ⇌ NADP + Tetradecenoyl-ACP  (cytosol)
   Genes: k141_10443_208_966

47. 3-hydroxyacyl-[acyl-carrier-protein] dehydratase (n-C16:1), EC 4.2.1.59, 4.2.1.58, 4.2.1.60, 4.2.1.61
   (R)-3-hydroxy-cis-palm-9-eoyl-[acyl-carrier protein] → H2O + trans-3-cis-9-palmitoleoyl-[acyl-carrier protein]  (cytosol)

48. enoyl-[acyl-carrier-protein] reductase (NADH) (n-C16:1), EC 1.3.1.9
   H+ + NADH + trans-3-cis-9-palmitoleoyl-[acyl-carrier protein] ⇌ NAD + Hexadecenoyl-ACP  (cytosol)
   Genes: k141_10443_208_966

49. enoyl-[acyl-carrier-protein] reductase (NADPH) (n-C16:1), EC 1.3.1.39, 1.3.1.10
   H+ + NADPH + trans-3-cis-9-palmitoleoyl-[acyl-carrier protein] ⇌ NADP + Hexadecenoyl-ACP  (cytosol)
   Genes: k141_10443_208_966

50. 3-hydroxyacyl-[acyl-carrier-protein] dehydratase (n-C18:0), EC 4.2.1.59, 4.2.1.58, 4.2.1.60, 4.2.1.61
   R-3-Hydroxyoctadecanoyl-acyl-carrierprotein- → H2O + trans-octadec-2-enoyl-[acyl-carrier protein]  (cytosol)

51. 3-hydroxyacyl-[acyl-carrier-protein] dehydratase (n-C18:1), EC 4.2.1.59, 4.2.1.58, 4.2.1.60, 4.2.1.61
   (R)-3-hydroxy-cis-vacc-11-enoyl-[acyl-carrier protein] → H2O + trans-3-cis-11-vacceoyl-[acyl-carrier protein]  (cytosol)

52. enoyl-[acyl-carrier-protein] reductase (NADH) (n-C18:1), EC 1.3.1.9
   H+ + NADH + trans-3-cis-11-vacceoyl-[acyl-carrier protein] ⇌ NAD + Octadecenoyl-ACP  (cytosol)
   Genes: k141_10443_208_966

53. enoyl-[acyl-carrier-protein] reductase (NADPH) (n-C18:1), EC 1.3.1.39, 1.3.1.10
   H+ + NADPH + trans-3-cis-11-vacceoyl-[acyl-carrier protein] ⇌ NADP + Octadecenoyl-ACP  (cytosol)
   Genes: k141_10443_208_966

54. fatty-acyl-ACP hydrolase, EC 3.1.2.14
   H2O + Octadecanoyl-ACP → H+ + ACP + ocdca  (cytosol)

Genes: k141_10443_208_966, k141_5185_2465_3655, k141_14211_6717_4483